Mycolic acid biosynthesis - Leclercia sp. LSNIH1
KEGG pathway lei00074
Organism: Leclercia sp. LSNIH1 (Prokaryotes > Bacteria > Enterobacteria > Leclercia)
Projected from a reference pathway through KEGG orthologs, so not all of it need apply to this organism.
Class: Metabolism > Lipid metabolism

Mycolic acids are alpha-alkyl, beta-hydroxy long-chain fatty acids, which are essential components of the cell walls of mycobacteria and related bacteria such as Nocardia and Rhodococcus. The structures of mycolic acids are composed of a meromycolic chain and an alpha-branch. Functional groups and carbon chain lengths vary depending on the genus, species and strain levels of bacteria. Corynebacteria also synthesize mycolic acids, called corynomycolic acids, which are shorter and less modified than mycobacterial mycolic acids. In mycobacteria, the biosynthetic pathway starts with de novo synthesis and elongation of fatty acids by FAS I and FAS II, respectively. FAS II products undergo further elongation, desaturation and modification to produce meromycolic acids, while carboxylation of very-long-chain acyl-CoA further elongated by FAS I yields carboxyacyl-CoA (alpha-branch). Mycolic beta-ketoester formed by condensation of the activated meromycolic chain and the carboxylated acyl chain, upon reduction, leads to the mature mycolate, TMM (trehalose monomycolate). Mycolyltransferase (Ag85) then catalyzes the transfer of a mycolate from TMM to the cell wall arabinogalactan and to other TMMs to form mAGP and TDM (trehalose dimycolate), respectively.

Reactions
* Malonyl-CoA + Acyl-carrier protein => Malonyl-[acyl-carrier protein]. Malonyl-CoA + Acyl-carrier protein <=> CoA + Malonyl-[acyl-carrier protein] (R01626, EC 2.3.1.39). Catalysed by [acyl-carrier-protein] S-malonyltransferase: fabD (C2U54_13570).
* Apo-[acyl-carrier protein] => Acyl-carrier protein. CoA + Apo-[acyl-carrier protein] <=> Adenosine 3',5'-bisphosphate + Acyl-carrier protein (R01625, EC 2.7.8.7). Catalysed by holo-[acyl-carrier protein] synthase: acpS (C2U54_22285); enterobactin synthetase component D / holo-[acyl-carrier protein] synthase: C2U54_10610.

Other genes on the map
* C2U54_13580: acyl carrier protein [K02078]
